EaedisUSNM41457 (maureencarey/paradigm): Transport, Inner Membrane
Organism: an organism or community that the file does not name
7 reactions and 1 gene.
The model file names no subsystems; reactions are grouped by the subsystem or pathway that their identifiers have in BiGG, VMH, KEGG or MetaCyc, so a group may be only a fragment of its pathway.

- ATP [cytosol] + H2O [cytosol] + Phosphatidylserine (ditetradecanoyl, n-C14:0) [cytosol] => ADP [cytosol] + H+ [cytosol] + Phosphate [cytosol] + Phosphatidylserine (ditetradecanoyl, n-C14:0) [periplasm]. Phosphatidylserine transport via ABC system (n-C14:0, periplasm), encoded by EDEG_01442-t26_1-p1.
- ATP [cytosol] + H2O [cytosol] + Phosphatidylserine (dioctadecanoyl, n-C18:0) [cytosol] => ADP [cytosol] + H+ [cytosol] + Phosphate [cytosol] + Phosphatidylserine (dioctadecanoyl, n-C18:0) [periplasm]. Phosphatidylserine transport via ABC system (n-C18:0, periplasm), encoded by EDEG_01442-t26_1-p1.
- ATP [cytosol] + H2O [cytosol] + Phosphatidylserine (ditetradec-7-enoyl, n-C14:1) [cytosol] => ADP [cytosol] + H+ [cytosol] + Phosphate [cytosol] + Phosphatidylserine (ditetradec-7-enoyl, n-C14:1) [periplasm]. Phosphatidylserine transport via ABC system (n-C14:1, periplasm), encoded by EDEG_01442-t26_1-p1.
- ATP [cytosol] + H2O [cytosol] + Phosphatidylserine (dihexadec-9-enoyl, n-C16:1) [cytosol] => ADP [cytosol] + H+ [cytosol] + Phosphate [cytosol] + Phosphatidylserine (dihexadec-9-enoyl, n-C16:1) [periplasm]. Phosphatidylserine transport via ABC system (n-C16:1, periplasm), encoded by EDEG_01442-t26_1-p1.
- ATP [cytosol] + H2O [cytosol] + Phosphatidylserine (didodecanoyl, n-C12:0) [cytosol] => ADP [cytosol] + H+ [cytosol] + Phosphate [cytosol] + Phosphatidylserine (didodecanoyl, n-C12:0) [periplasm]. Phosphatidylserine transport via ABC system (n-C12:0, periplasm), encoded by EDEG_01442-t26_1-p1.
- ATP [cytosol] + H2O [cytosol] + Phosphatidylserine (dihexadecanoyl, n-C16:0) [cytosol] => ADP [cytosol] + H+ [cytosol] + Phosphate [cytosol] + Phosphatidylserine (dihexadecanoyl, n-C16:0) [periplasm]. Phosphatidylserine transport via ABC system (n-C16:0, periplasm), encoded by EDEG_01442-t26_1-p1.
- ATP [cytosol] + H2O [cytosol] + Phosphatidylserine (dioctadec-11-enoyl, n-C18:1) [cytosol] => ADP [cytosol] + H+ [cytosol] + Phosphate [cytosol] + Phosphatidylserine (dioctadec-11-enoyl, n-C18:1) [periplasm]. Phosphatidylserine transport via ABC system (n-C18:1, periplasm), encoded by EDEG_01442-t26_1-p1.